One subsystem of Lactobacillus fermentum strain BFE 6620 (Tjmoutinho/Lactobacillus), a genome-scale metabolic model of Limosilactobacillus fermentum: 3 reactions and 3 genes.
The model file names no subsystems; reactions are grouped by the subsystem or pathway that their identifiers have in BiGG, VMH, KEGG or MetaCyc, so a group may be only a fragment of its pathway.

reaction | equation | compartment | EC | gene rule | PMID
ATP:acetate phosphotransferase | ATP + Acetate <-> ADP + Acetylphosphate | cytosol | 2.7.2.1, 2.7.2.15 | 1613_._137_._peg_._1855 | -
acetyl-CoA:phosphate acetyltransferase | Phosphate + Acetyl-CoA <-> CoA + Acetylphosphate | cytosol | 2.3.1.8 | 1613_._137_._peg_._302 | -
L-arginine:taurine amidinotransferase | L-Arginine + Taurine <-> Ornithine + Taurocyamine | cytosol | 2.1.4.1 | 1613_._137_._peg_._747 | -

Genes: 1613_._137_._peg_._1855, 1613_._137_._peg_._747, 1613_._137_._peg_._302

Subsystem: Taurine and hypotaurine metabolism